Path2Models BMID000000140220: Biosynthesis of siderophore group nonribosomal peptides
Organism: Chromobacterium violaceum (strain ATCC 12472 / DSM 30191 / JCM 1249 / NBRC 12614 / NCIMB 9131 / NCTC 9757)
3 reactions and 6 genes.
The model assigns no subsystems; reactions are grouped by the KEGG pathway of their KEGG reaction, so a group may be only a fragment of its pathway. Arrows are two-way because the pipeline did not curate directions.

1. chorismate hydroxymutase (MNXR3070_i), EC 5.4.4.2, 5.4.99.6
   chorismate(2-) <-> isochorismate(2-)  (intracellular)
   Genes: CV_RS07245 or MetaCyc_GHUD_1526_MONOMER

2. Isochorismate pyruvate-hydrolase (MNXR3071_i), EC 3.3.2.1
   H2O + isochorismate(2-) <-> 2,3-dihydroxy-2,3-dihydrobenzoate + pyruvate  (intracellular)
   Genes: CV_RS07235 or MetaCyc_GHUD_1524_MONOMER

3. 2,3-dihydro-2,3-dihydroxybenzoate:NAD+ oxidoreductase (MNXR1542_i), EC 1.3.1.28
   H(+) + NADH(2-) + 2,3-dihydroxybenzoate <-> 2,3-dihydroxy-2,3-dihydrobenzoate + NAD(+)  (intracellular)
   Genes: dhbA or MetaCyc_GHUD_1523_MONOMER